A KEGG organism pathway
Organism: Prevotella herbatica (Prokaryotes > Bacteria > Bacteroidota > Prevotella) (part 3 of 5)
Derived from the reference map by orthology, which does not show that the pathway is active here.

## Reaction sequence 39 (genes listed for only part of it)
5. 2-Phospho-4-(cytidine 5'-diphospho)-2-C-methyl-D-erythritol <=> 2-C-Methyl-D-erythritol 2,4-cyclodiphosphate. 2-Phospho-4-(cytidine 5'-diphospho)-2-C-methyl-D-erythritol <=> 2-C-Methyl-D-erythritol 2,4-cyclodiphosphate + CMP (R05637, EC 4.6.1.12). Catalysed by 2-C-methyl-D-erythritol 2,4-cyclodiphosphate synthase: ispF (prwr041_14600).
6. 2-C-Methyl-D-erythritol 2,4-cyclodiphosphate <=> 1-Hydroxy-2-methyl-2-butenyl 4-diphosphate. 2-C-Methyl-D-erythritol 2,4-cyclodiphosphate + 2 Reduced ferredoxin <=> 1-Hydroxy-2-methyl-2-butenyl 4-diphosphate + H2O + 2 Oxidized ferredoxin (R08689, EC 1.17.7.1). Catalysed by (E)-4-hydroxy-3-methylbut-2-enyl-diphosphate synthase: ispG (prwr041_10360). Alternatively: 1-Hydroxy-2-methyl-2-butenyl 4-diphosphate + H2O + Oxidized flavodoxin <=> 2-C-Methyl-D-erythritol 2,4-cyclodiphosphate + Reduced flavodoxin (R10859, EC 1.17.7.3). Catalysed by (E)-4-hydroxy-3-methylbut-2-enyl-diphosphate synthase: ispG.
7. 1-Hydroxy-2-methyl-2-butenyl 4-diphosphate <=> Isopentenyl diphosphate. 1-Hydroxy-2-methyl-2-butenyl 4-diphosphate + 2 Reduced ferredoxin + 2 H+ <=> Isopentenyl diphosphate + 2 Oxidized ferredoxin + H2O (R05884, EC 1.17.7.4). Catalysed by 4-hydroxy-3-methylbut-2-en-1-yl diphosphate reductase: ispH (prwr041_18060).
8. Isopentenyl diphosphate <=> Dimethylallyl diphosphate. Reaction R01123. No gene is listed for this step.

## Reaction sequence 40 (genes listed for only part of it)
1. Chorismate <=> Isochorismate (R01717, EC 5.4.4.2). Catalysed by isochorismate synthase: prwr041_26290.
2. Isochorismate <=> 2-Succinyl-5-enolpyruvyl-6-hydroxy-3-cyclohexene-1-carboxylate. Isochorismate + 2-Oxoglutarate <=> 2-Succinyl-5-enolpyruvyl-6-hydroxy-3-cyclohexene-1-carboxylate + CO2 (R08165, EC 2.2.1.9). Catalysed by 2-succinyl-5-enolpyruvyl-6-hydroxy-3-cyclohexene-1-carboxylate synthase: menD (prwr041_26280).
3. 2-Succinyl-5-enolpyruvyl-6-hydroxy-3-cyclohexene-1-carboxylate <=> (1R,6R)-6-Hydroxy-2-succinylcyclohexa-2,4-diene-1-carboxylate. Reaction R08166. No gene is listed for this step.
4. (1R,6R)-6-Hydroxy-2-succinylcyclohexa-2,4-diene-1-carboxylate <=> 2-Succinylbenzoate. 2-Succinylbenzoate + H2O <=> (1R,6R)-6-Hydroxy-2-succinylcyclohexa-2,4-diene-1-carboxylate (R04031, EC 4.2.1.113). Catalysed by o-succinylbenzoate synthase: prwr041_26260.
5. 2-Succinylbenzoate <=> 2-Succinylbenzoyl-CoA. ATP + 2-Succinylbenzoate + CoA <=> AMP + Diphosphate + 2-Succinylbenzoyl-CoA (R04030, EC 6.2.1.26). Catalysed by o-succinylbenzoate---CoA ligase: prwr041_26250.
6. 2-Succinylbenzoyl-CoA <=> 1,4-Dihydroxy-2-naphthoyl-CoA. 2-Succinylbenzoyl-CoA <=> 1,4-Dihydroxy-2-naphthoyl-CoA + H2O (R07263, EC 4.1.3.36). Catalysed by naphthoate synthase: menB (prwr041_26270).
7. 1,4-Dihydroxy-2-naphthoyl-CoA <=> 1,4-Dihydroxy-2-naphthoate. Reaction R07262. No gene is listed for this step.
8. 1,4-Dihydroxy-2-naphthoate + all-trans-Polyprenyl diphosphate <=> Demethylmenaquinol. all-trans-Polyprenyl diphosphate + 1,4-Dihydroxy-2-naphthoate <=> Demethylmenaquinol + Diphosphate + CO2 (R10757, EC 2.5.1.74). Catalysed by 1,4-dihydroxy-2-naphthoate polyprenyltransferase: menA (prwr041_22720).
9. Demethylmenaquinol <=> Menaquinol. Demethylmenaquinol + S-Adenosyl-L-methionine <=> Menaquinol + S-Adenosyl-L-homocysteine (R09736, EC 2.1.1.163). Catalysed by demethylmenaquinone methyltransferase / 2-methoxy-6-polyprenyl-1,4-benzoquinol methylase: menG (prwr041_24700).

## Reaction sequence 41 (genes listed for only part of it)
1. L-Aspartate <=> 4-Phospho-L-aspartate. Reaction R00480 (prwr041_00400, prwr041_26500), as in step 1 of reaction sequence 5.
2. 4-Phospho-L-aspartate <=> L-Aspartate 4-semialdehyde. Reaction R02291 (asd), as in step 2 of reaction sequence 5.
3. L-Aspartate 4-semialdehyde <=> L-Homoserine. L-Homoserine + NAD+ <=> L-Aspartate 4-semialdehyde + NADH + H+ (R01773, EC 1.1.1.3). Catalysed by bifunctional aspartokinase / homoserine dehydrogenase 1: prwr041_26500. Alternatively: L-Homoserine + NADP+ <=> L-Aspartate 4-semialdehyde + NADPH + H+ (R01775, EC 1.1.1.3). Catalysed by bifunctional aspartokinase / homoserine dehydrogenase 1: prwr041_26500.
4. L-Homoserine <=> O-Succinyl-L-homoserine. Succinyl-CoA + L-Homoserine <=> CoA + O-Succinyl-L-homoserine (R01777, EC 2.3.1.46). Catalysed by homoserine O-succinyltransferase/O-acetyltransferase: metA (prwr041_01290).
5. O-Succinyl-L-homoserine <=> L-Cystathionine. Reaction R03260. No gene is listed for this step.
6. From the product of step 3: L-Homoserine <=> O-Phospho-L-homoserine. Reaction R01771. No gene is listed for this step.
7. O-Phospho-L-homoserine <=> L-Cystathionine. Reaction R13363. No gene is listed for this step.
8. L-Cystathionine <=> L-Homocysteine. L-Cystathionine + H2O <=> L-Homocysteine + Ammonia + Pyruvate (R01286, EC 4.4.1.13). Catalysed by cysteine-S-conjugate beta-lyase: prwr041_08720, prwr041_11020.
9. L-Homocysteine <=> L-Methionine. 5-Methyltetrahydrofolate + L-Homocysteine <=> Tetrahydrofolate + L-Methionine (R00946, EC 2.1.1.13). Catalysed by 5-methyltetrahydrofolate--homocysteine methyltransferase: prwr041_26400.

## Reaction sequence 42 (genes listed for only part of it)
1. Cob(II)yrinate a,c diamide <=> Adenosyl cobyrinate a,c diamide. 2 ATP + 2 Cob(II)yrinate a,c diamide + [Reduced NADPH---hemoprotein reductase] <=> 2 Triphosphate + 2 Adenosyl cobyrinate a,c diamide + [Oxidized NADPH---hemoprotein reductase] (R12184, EC 2.5.1.17). Catalysed by cob(I)alamin adenosyltransferase: prwr041_26170.
2. Adenosyl cobyrinate a,c diamide <=> Adenosyl cobyrinate hexaamide. Reaction R05225. No gene is listed for this step.
3. Adenosyl cobyrinate hexaamide <=> Adenosyl cobinamide. Reaction R07302. No gene is listed for this step.
4. Adenosyl cobinamide <=> Adenosyl cobinamide phosphate. Adenosyl cobinamide + ATP <=> Adenosyl cobinamide phosphate + ADP (R05221, EC 2.7.1.156). Catalysed by adenosylcobinamide kinase / adenosylcobinamide-phosphate guanylyltransferase: prwr041_01550. Alternatively: Adenosyl cobinamide + GTP <=> Adenosyl cobinamide phosphate + GDP (R06558, EC 2.7.1.156). Catalysed by adenosylcobinamide kinase / adenosylcobinamide-phosphate guanylyltransferase: prwr041_01550.
5. Adenosyl cobinamide phosphate <=> Adenosine-GDP-cobinamide. Adenosyl cobinamide phosphate + GTP <=> Adenosine-GDP-cobinamide + Diphosphate (R05222, EC 2.7.7.62). Catalysed by adenosylcobinamide kinase / adenosylcobinamide-phosphate guanylyltransferase: prwr041_01550.
6. New starting compound: Dimethylbenzimidazole <=> N1-(5-Phospho-alpha-D-ribosyl)-5,6-dimethylbenzimidazole. Nicotinate D-ribonucleotide + Dimethylbenzimidazole <=> Nicotinate + N1-(5-Phospho-alpha-D-ribosyl)-5,6-dimethylbenzimidazole + H+ (R04148, EC 2.4.2.21). Catalysed by nicotinate-nucleotide--dimethylbenzimidazole phosphoribosyltransferase: cobT (prwr041_01560).
7. N1-(5-Phospho-alpha-D-ribosyl)-5,6-dimethylbenzimidazole <=> alpha-Ribazole. N1-(5-Phospho-alpha-D-ribosyl)-5,6-dimethylbenzimidazole + H2O <=> alpha-Ribazole + Orthophosphate (R04594, EC 3.1.3.73). Catalysed by alpha-ribazole phosphatase: prwr041_01580.
8. Adenosine-GDP-cobinamide + alpha-Ribazole <=> Cobamide coenzyme. Cobamide coenzyme + GMP <=> Adenosine-GDP-cobinamide + alpha-Ribazole (R05223, EC 2.7.8.26). Catalysed by adenosylcobinamide-GDP ribazoletransferase: cobS (prwr041_01570).

## Reaction sequence 43 (genes listed for only part of it)
1. Malonyl-[acyl-carrier protein] <=> Malonyl-[acp] methyl ester. Reaction R09543. No gene is listed for this step.
2. Malonyl-[acp] methyl ester <=> 3-Ketoglutaryl-[acp] methyl ester. Malonyl-[acp] methyl ester + Malonyl-[acyl-carrier protein] <=> 3-Ketoglutaryl-[acp] methyl ester + CO2 + Acyl-carrier protein (R10115, EC 2.3.1.179, 2.3.1.41). Catalysed by 3-oxoacyl-[acyl-carrier-protein] synthase I: fabB, prwr041_18240, prwr041_18270; 3-oxoacyl-[acyl-carrier-protein] synthase II: prwr041_09650, fabF.
3. 3-Ketoglutaryl-[acp] methyl ester <=> 3-Hydroxyglutaryl-[acp] methyl ester. 3-Ketoglutaryl-[acp] methyl ester + NADPH + H+ <=> 3-Hydroxyglutaryl-[acp] methyl ester + NADP+ (R10116, EC 1.1.1.100). Catalysed by 3-oxoacyl-[acyl-carrier protein] reductase: prwr041_17600, prwr041_18170.
4. 3-Hydroxyglutaryl-[acp] methyl ester <=> Enoylglutaryl-[acp] methyl ester. 3-Hydroxyglutaryl-[acp] methyl ester <=> Enoylglutaryl-[acp] methyl ester + H2O (R10117, EC 4.2.1.59). Catalysed by 3-hydroxyacyl-[acyl-carrier-protein] dehydratase: prwr041_18320.
5. Enoylglutaryl-[acp] methyl ester <=> Glutaryl-[acp] methyl ester. Reaction R10118. No gene is listed for this step.
6. Glutaryl-[acp] methyl ester <=> 3-Ketopimeloyl-[acp] methyl ester. Glutaryl-[acp] methyl ester + Malonyl-[acyl-carrier protein] <=> 3-Ketopimeloyl-[acp] methyl ester + CO2 + Acyl-carrier protein (R10119, EC 2.3.1.179, 2.3.1.41). Catalysed by 3-oxoacyl-[acyl-carrier-protein] synthase I: fabB, prwr041_18240, prwr041_18270; 3-oxoacyl-[acyl-carrier-protein] synthase II: prwr041_09650, fabF.
7. 3-Ketopimeloyl-[acp] methyl ester <=> 3-Hydroxypimeloyl-[acp] methyl ester. 3-Ketopimeloyl-[acp] methyl ester + NADPH + H+ <=> 3-Hydroxypimeloyl-[acp] methyl ester + NADP+ (R10120, EC 1.1.1.100). Catalysed by 3-oxoacyl-[acyl-carrier protein] reductase: prwr041_17600, prwr041_18170.
8. 3-Hydroxypimeloyl-[acp] methyl ester <=> Enoylpimeloyl-[acp] methyl ester. 3-Hydroxypimeloyl-[acp] methyl ester <=> Enoylpimeloyl-[acp] methyl ester + H2O (R10121, EC 4.2.1.59). Catalysed by 3-hydroxyacyl-[acyl-carrier-protein] dehydratase: prwr041_18320.
9. Enoylpimeloyl-[acp] methyl ester <=> Pimeloyl-[acyl-carrier protein] methyl ester. Reaction R10122. No gene is listed for this step.
10. Pimeloyl-[acyl-carrier protein] methyl ester <=> Pimeloyl-[acyl-carrier protein]. Reaction R09725. No gene is listed for this step.

## Reaction sequence 44 (genes listed for only part of it)
1. L-Glutamate <=> N-Acetyl-L-glutamate. Reaction R00259. No gene is listed for this step.
2. N-Acetyl-L-glutamate <=> N-Acetyl-L-glutamate 5-phosphate. ATP + N-Acetyl-L-glutamate <=> ADP + N-Acetyl-L-glutamate 5-phosphate (R02649, EC 2.7.2.8). Catalysed by acetylglutamate kinase: argB (prwr041_12330).
3. N-Acetyl-L-glutamate 5-phosphate <=> N-Acetyl-L-glutamate 5-semialdehyde. N-Acetyl-L-glutamate 5-semialdehyde + Orthophosphate + NADP+ <=> N-Acetyl-L-glutamate 5-phosphate + NADPH + H+ (R03443, EC 1.2.1.38). Catalysed by N-acetyl-gamma-glutamyl-phosphate reductase: argC (prwr041_14360).
4. N-Acetyl-L-glutamate 5-semialdehyde <=> N-Acetylornithine. N-Acetylornithine + 2-Oxoglutarate <=> N-Acetyl-L-glutamate 5-semialdehyde + L-Glutamate (R02283, EC 2.6.1.11). Catalysed by acetylornithine/N-succinyldiaminopimelate aminotransferase: prwr041_14350.
5. N-Acetylornithine + Carbamoyl phosphate <=> N-Acetyl-L-citrulline. Reaction R07245. No gene is listed for this step.
6. N-Acetyl-L-citrulline <=> L-Citrulline. N-Acetyl-L-citrulline + H2O <=> Acetate + L-Citrulline (R09107, EC 3.5.1.16). Catalysed by acetylornithine deacetylase: prwr041_13940.
7. L-Citrulline + L-Aspartate <=> N-(L-Arginino)succinate. ATP + L-Citrulline + L-Aspartate <=> AMP + Diphosphate + N-(L-Arginino)succinate (R01954, EC 6.3.4.5). Catalysed by argininosuccinate synthase: prwr041_14380.
8. N-(L-Arginino)succinate <=> L-Arginine + Fumarate. N-(L-Arginino)succinate <=> Fumarate + L-Arginine (R01086, EC 4.3.2.1). Catalysed by argininosuccinate lyase: argH (prwr041_10800).

## Reaction sequence 45 (genes listed for only part of it)
1. Phosphoenolpyruvate + D-Erythrose 4-phosphate <=> 2-Dehydro-3-deoxy-D-arabino-heptonate 7-phosphate. Reaction R01826. No gene is listed for this step.
2. 2-Dehydro-3-deoxy-D-arabino-heptonate 7-phosphate <=> 3-Dehydroquinate. 2-Dehydro-3-deoxy-D-arabino-heptonate 7-phosphate <=> 3-Dehydroquinate + Orthophosphate (R03083, EC 4.2.3.4). Catalysed by 3-dehydroquinate synthase: prwr041_26240.
3. 3-Dehydroquinate <=> 3-Dehydroshikimate. 3-Dehydroquinate <=> 3-Dehydroshikimate + H2O (R03084, EC 4.2.1.10). Catalysed by 3-dehydroquinate dehydratase II: aroQ (prwr041_10310).
4. 3-Dehydroshikimate <=> Shikimate. Reaction R02413. No gene is listed for this step.
5. Shikimate <=> Shikimate 3-phosphate. ATP + Shikimate <=> ADP + Shikimate 3-phosphate (R02412, EC 2.7.1.71). Catalysed by shikimate kinase: aroK (prwr041_12350).
6. Shikimate 3-phosphate <=> 5-O-(1-Carboxyvinyl)-3-phosphoshikimate. Phosphoenolpyruvate + Shikimate 3-phosphate <=> Orthophosphate + 5-O-(1-Carboxyvinyl)-3-phosphoshikimate (R03460, EC 2.5.1.19). Catalysed by 3-phosphoshikimate 1-carboxyvinyltransferase: aroA (prwr041_02960).
7. 5-O-(1-Carboxyvinyl)-3-phosphoshikimate <=> Chorismate. 5-O-(1-Carboxyvinyl)-3-phosphoshikimate <=> Chorismate + Orthophosphate (R01714, EC 4.2.3.5). Catalysed by chorismate synthase: aroC (prwr041_02270).

## Reaction sequence 46 (genes listed for only part of it)
1. Oxaloacetate + Propanoyl-CoA <=> 2-Methylcitrate. 2-Methylcitrate + CoA <=> Propanoyl-CoA + Oxaloacetate + H2O (R00931, EC 2.3.3.5). Catalysed by 2-methylcitrate synthase: prwr041_24530.
2. 2-Methylcitrate <=> 2-Methyl-trans-aconitate. Reaction R11263. No gene is listed for this step.
3. 2-Methyl-trans-aconitate <=> (Z)-But-2-ene-1,2,3-tricarboxylate. Reaction R11264. No gene is listed for this step.
4. (Z)-But-2-ene-1,2,3-tricarboxylate <=> (2S,3R)-3-Hydroxybutane-1,2,3-tricarboxylate. (2S,3R)-3-Hydroxybutane-1,2,3-tricarboxylate <=> (Z)-But-2-ene-1,2,3-tricarboxylate + H2O (R04425, EC 4.2.1.99). Catalysed by aconitate hydratase A / 2-methylisocitrate dehydratase: prwr041_24540.
5. (2S,3R)-3-Hydroxybutane-1,2,3-tricarboxylate <=> Succinate. Reaction R00409. No gene is listed for this step.
6. Succinate <=> Fumarate. Reaction R02164 (sdhA, prwr041_11370, prwr041_11350), as in step 8 of reaction sequence 34.
7. Fumarate <=> (S)-Malate. Reaction R01082 (prwr041_17110), as in step 9 of reaction sequence 34.
8. (S)-Malate <=> Oxaloacetate. Reaction R00342 (prwr041_08630), as in step 10 of reaction sequence 34.

## Reaction sequence 47 (genes listed for only part of it)
1. IMP <=> Xanthosine 5'-phosphate. IMP + NAD+ + H2O <=> Xanthosine 5'-phosphate + NADH + H+ (R01130, EC 1.1.1.205). Catalysed by IMP dehydrogenase: guaB (prwr041_15340).
2. Xanthosine 5'-phosphate <=> GMP. ATP + Xanthosine 5'-phosphate + Ammonia <=> AMP + Diphosphate + GMP (R01230, EC 6.3.5.2). Catalysed by GMP synthase (glutamine-hydrolysing): guaA1 (prwr041_19720). Alternatively: ATP + Xanthosine 5'-phosphate + L-Glutamine + H2O <=> AMP + Diphosphate + GMP + L-Glutamate (R01231, EC 6.3.5.2). Catalysed by GMP synthase (glutamine-hydrolysing): guaA1.
3. GMP <=> GDP. ATP + GMP <=> ADP + GDP (R00332, EC 2.7.4.8). Catalysed by guanylate kinase: gmk (prwr041_14860).
4. GDP <=> GTP. Reaction R00330. No gene is listed for this step.

## Reaction sequence 48 (genes listed for only part of it)
1. D-Glucuronate <=> D-Fructuronate (R01482, EC 5.3.1.12). Catalysed by glucuronate isomerase: uxaC.
2. D-Fructuronate <=> D-Mannonate. Reaction R02454. No gene is listed for this step.
3. D-Mannonate <=> 2-Dehydro-3-deoxy-D-gluconate. D-Mannonate <=> 2-Dehydro-3-deoxy-D-gluconate + H2O (R05606, EC 4.2.1.8). Catalysed by mannonate dehydratase: uxuA (prwr041_17470).
4. 2-Dehydro-3-deoxy-D-gluconate <=> 2-Dehydro-3-deoxy-6-phospho-D-gluconate. Reaction R01541 (prwr041_14100, prwr041_24280), as in step 4 of reaction sequence 14.
5. 2-Dehydro-3-deoxy-6-phospho-D-gluconate <=> Pyruvate + D-Glyceraldehyde 3-phosphate. Reaction R05605 (prwr041_24270), as in step 5 of reaction sequence 14.

## Reaction sequence 49 (genes listed for only part of it)
1. AMP <=> IMP. Reaction R00181. No gene is listed for this step.
2. IMP <=> Inosine. IMP + H2O <=> Inosine + Orthophosphate (R01126, EC 3.1.3.5). Catalysed by 5'-nucleotidase: prwr041_15930; 5'/3'-nucleotidase: surE (prwr041_03640).
3. From the substrate of step 1: AMP <=> Adenosine. AMP + H2O <=> Adenosine + Orthophosphate (R00183, EC 3.1.3.5). Catalysed by 5'-nucleotidase: prwr041_15930; 5'/3'-nucleotidase: surE.
4. Adenosine <=> Inosine. Adenosine + H2O <=> Inosine + Ammonia (R01560, EC 3.5.4.4). Catalysed by purine-nucleoside/S-methyl-5'-thioadenosine phosphorylase / adenosine deaminase: prwr041_15860.
5. Inosine <=> Hypoxanthine. Inosine + Orthophosphate <=> Hypoxanthine + alpha-D-Ribose 1-phosphate (R01863, EC 2.4.2.1). Catalysed by purine-nucleoside phosphorylase: prwr041_19630; purine-nucleoside/S-methyl-5'-thioadenosine phosphorylase / adenosine deaminase: prwr041_15860.
6. Hypoxanthine <=> Xanthine. Reaction R01768 or R01769. No gene is listed for this step.
7. Xanthine <=> Urate. Reaction R02103 or R02107. No gene is listed for this step.

## Reaction sequence 50 (genes listed for only part of it)
1. D-Fructose 6-phosphate <=> D-Glucosamine 6-phosphate. L-Glutamine + D-Fructose 6-phosphate <=> L-Glutamate + D-Glucosamine 6-phosphate (R00768, EC 2.6.1.16). Catalysed by glutamine---fructose-6-phosphate transaminase (isomerizing): glmS (prwr041_00810).
2. D-Glucosamine 6-phosphate <=> alpha-D-Glucosamine 1-phosphate. Reaction R02060. No gene is listed for this step.
3. alpha-D-Glucosamine 1-phosphate <=> N-Acetyl-alpha-D-glucosamine 1-phosphate. Reaction R05332. No gene is listed for this step.
4. N-Acetyl-alpha-D-glucosamine 1-phosphate <=> UDP-N-acetyl-alpha-D-glucosamine. Reaction R00416. No gene is listed for this step.
5. UDP-N-acetyl-alpha-D-glucosamine <=> UDP-N-acetyl-3-(1-carboxyvinyl)-D-glucosamine. Phosphoenolpyruvate + UDP-N-acetyl-alpha-D-glucosamine <=> UDP-N-acetyl-3-(1-carboxyvinyl)-D-glucosamine + Orthophosphate (R00660, EC 2.5.1.7). Catalysed by UDP-N-acetylglucosamine 1-carboxyvinyltransferase: murA (prwr041_14900).
6. UDP-N-acetyl-3-(1-carboxyvinyl)-D-glucosamine <=> UDP-N-acetylmuramate. UDP-N-acetylmuramate + NAD+ <=> UDP-N-acetyl-3-(1-carboxyvinyl)-D-glucosamine + NADH + H+ (R03191, EC 1.3.1.98). Catalysed by UDP-N-acetylmuramate dehydrogenase: murB (prwr041_01450). Alternatively: UDP-N-acetylmuramate + NADP+ <=> UDP-N-acetyl-3-(1-carboxyvinyl)-D-glucosamine + NADPH + H+ (R03192, EC 1.3.1.98). Catalysed by UDP-N-acetylmuramate dehydrogenase: murB.

## Reaction sequence 51
1. Chorismate <=> Prephenate (R01715, EC 5.4.99.5). Catalysed by chorismate mutase: prwr041_01640.
2. Prephenate <=> Phenylpyruvate. Prephenate <=> Phenylpyruvate + H2O + CO2 (R01373, EC 4.2.1.51). Catalysed by prephenate dehydratase: prwr041_01660.
3. Phenylpyruvate <=> L-Phenylalanine. L-Phenylalanine + 2-Oxoglutarate <=> Phenylpyruvate + L-Glutamate (R00694, EC 2.6.1.1, 2.6.1.9). Catalysed by aspartate aminotransferase: prwr041_16020, prwr041_23550; histidinol-phosphate aminotransferase: hisC.

## Reaction sequence 52
1. Dimethylallyl diphosphate + Isopentenyl diphosphate <=> Geranyl diphosphate. Dimethylallyl diphosphate + Isopentenyl diphosphate <=> Diphosphate + Geranyl diphosphate (R01658, EC 2.5.1.1). Catalysed by geranylgeranyl diphosphate synthase, type II: prwr041_18090.
2. Geranyl diphosphate + Isopentenyl diphosphate <=> trans,trans-Farnesyl diphosphate. Geranyl diphosphate + Isopentenyl diphosphate <=> Diphosphate + trans,trans-Farnesyl diphosphate (R02003, EC 2.5.1.10). Catalysed by geranylgeranyl diphosphate synthase, type II: prwr041_18090.
3. trans,trans-Farnesyl diphosphate + Isopentenyl diphosphate <=> Geranylgeranyl diphosphate. trans,trans-Farnesyl diphosphate + Isopentenyl diphosphate <=> Diphosphate + Geranylgeranyl diphosphate (R02061, EC 2.5.1.29). Catalysed by geranylgeranyl diphosphate synthase, type II: prwr041_18090.

## Reaction sequence 53 (genes listed for only part of it)
1. IMP <=> N6-(1,2-Dicarboxyethyl)-AMP. GTP + IMP + L-Aspartate <=> GDP + Orthophosphate + N6-(1,2-Dicarboxyethyl)-AMP (R01135, EC 6.3.4.4). Catalysed by adenylosuccinate synthase: purA (prwr041_25440).
2. N6-(1,2-Dicarboxyethyl)-AMP <=> AMP. N6-(1,2-Dicarboxyethyl)-AMP <=> Fumarate + AMP (R01083, EC 4.3.2.2). Catalysed by adenylosuccinate lyase: prwr041_15400.
3. AMP <=> ADP. ATP + AMP <=> 2 ADP (R00127, EC 2.7.4.3). Catalysed by adenylate kinase: adk (prwr041_15840).
4. ADP <=> ATP. Reaction R00331. No gene is listed for this step.

## Reaction sequence 54 (genes listed for only part of it)
1. UMP <=> UDP. ATP + UMP <=> ADP + UDP (R00158, EC 2.7.4.22). Catalysed by uridylate kinase: pyrH (prwr041_19090).
2. UDP <=> UTP. Reaction R00156. No gene is listed for this step.
3. UTP <=> CTP. ATP + UTP + Ammonia <=> ADP + Orthophosphate + CTP (R00571, EC 6.3.4.2). Catalysed by CTP synthase: pyrG (prwr041_00480). Alternatively: ATP + UTP + L-Glutamine + H2O <=> ADP + Orthophosphate + CTP + L-Glutamate (R00573, EC 6.3.4.2). Catalysed by CTP synthase: pyrG.
4. CTP <=> CDP. Reaction R00570. No gene is listed for this step.

## Reaction sequence 55 (genes listed for only part of it)
1. D-Galactose <=> alpha-D-Galactose (R10619, EC 5.1.3.3). Catalysed by aldose 1-epimerase: prwr041_25070, prwr041_25100.
2. alpha-D-Galactose <=> alpha-D-Galactose 1-phosphate. ATP + alpha-D-Galactose <=> ADP + alpha-D-Galactose 1-phosphate (R01092, EC 2.7.1.6). Catalysed by galactokinase: prwr041_25090.
3. alpha-D-Galactose 1-phosphate + UDP-glucose <=> UDP-alpha-D-galactose + D-Glucose 1-phosphate. Reaction R00955. No gene is listed for this step.
4. UDP-alpha-D-galactose <=> UDP-glucose. Reaction R00291 (prwr041_16310, prwr041_22070), as in step 1 of reaction sequence 30.

## Reaction sequence 56 (genes listed for only part of it)
1. Acetyl-CoA <=> Malonyl-CoA. Reaction R00742. No gene is listed for this step.
2. Malonyl-CoA <=> Malonyl-[acyl-carrier protein]. Malonyl-CoA + Acyl-carrier protein <=> CoA + Malonyl-[acyl-carrier protein] (R01626, EC 2.3.1.39). Catalysed by [acyl-carrier-protein] S-malonyltransferase: prwr041_25600.
3. From the substrate of step 1: Acetyl-CoA <=> Acetyl-[acyl-carrier protein]. Reaction R01624. No gene is listed for this step.
4. Acetyl-[acyl-carrier protein] + Malonyl-[acyl-carrier protein] <=> Acetoacetyl-[acp]. Reaction R04355 (fabB, prwr041_18240, prwr041_18270, prwr041_09650, fabF), as in step 1 of reaction sequence 1.
  Alternative to steps 3-4: Acetyl-CoA + Malonyl-[acyl-carrier protein] <=> Acetoacetyl-[acp]. Acetyl-CoA + Malonyl-[acyl-carrier protein] <=> Acetoacetyl-[acp] + CoA + CO2 (R10707, EC 2.3.1.180). Catalysed by 3-oxoacyl-[acyl-carrier-protein] synthase III: fabH2 (prwr041_15230).

## Reaction sequence 57 (genes listed for only part of it)
1. L-Methionine <=> S-Adenosyl-L-methionine. Orthophosphate + Diphosphate + S-Adenosyl-L-methionine <=> ATP + L-Methionine + H2O (R00177, EC 2.5.1.6). Catalysed by S-adenosylmethionine synthetase: metK (prwr041_09960).
2. S-Adenosyl-L-methionine <=> S-Adenosyl-L-homocysteine. Reaction R10404. No gene is listed for this step.
3. S-Adenosyl-L-homocysteine <=> S-Ribosyl-L-homocysteine. S-Adenosyl-L-homocysteine + H2O <=> S-Ribosyl-L-homocysteine + Adenine (R00194, EC 3.2.2.9). Catalysed by adenosylhomocysteine nucleosidase: mtnN (prwr041_15630).
4. S-Ribosyl-L-homocysteine <=> L-Homocysteine. S-Ribosyl-L-homocysteine <=> (S)-4,5-Dihydroxypentane-2,3-dione + L-Homocysteine (R01291, EC 4.4.1.21). Catalysed by S-ribosylhomocysteine lyase: luxS (prwr041_15620).
5. L-Homocysteine <=> L-Cystathionine. Reaction R10305. No gene is listed for this step.
6. L-Cystathionine <=> L-Cysteine. Reaction R01001. No gene is listed for this step.

## Reaction sequence 58 (genes listed for only part of it)
1. GMP <=> Guanosine. GMP + H2O <=> Guanosine + Orthophosphate (R01227, EC 3.1.3.5). Catalysed by 5'-nucleotidase: prwr041_15930; 5'/3'-nucleotidase: surE.
2. Guanosine <=> Guanine. Guanosine + Orthophosphate <=> Guanine + alpha-D-Ribose 1-phosphate (R02147, EC 2.4.2.1). Catalysed by purine-nucleoside phosphorylase: prwr041_19630; purine-nucleoside/S-methyl-5'-thioadenosine phosphorylase / adenosine deaminase: prwr041_15860.
3. Guanine <=> Xanthine. Guanine + H2O <=> Xanthine + Ammonia (R01676, EC 3.5.4.3). Catalysed by guanine deaminase: prwr041_04430.
4. Xanthine <=> Urate. Reaction R02103 or R02107. No gene is listed for this step.

## Reaction sequence 59 (genes listed for only part of it)
1. 5-(2-Hydroxyethyl)-4-methylthiazole <=> 4-Methyl-5-(2-phosphooxyethyl)thiazole. Reaction R04448. No gene is listed for this step.
2. New starting compound: 4-Amino-5-hydroxymethyl-2-methylpyrimidine <=> 4-Amino-2-methyl-5-(phosphooxymethyl)pyrimidine. ATP + 4-Amino-5-hydroxymethyl-2-methylpyrimidine <=> ADP + 4-Amino-2-methyl-5-(phosphooxymethyl)pyrimidine (R03471, EC 2.7.1.49). Catalysed by hydroxymethylpyrimidine/phosphomethylpyrimidine kinase: prwr041_11030, prwr041_25580.
3. 4-Amino-2-methyl-5-(phosphooxymethyl)pyrimidine <=> 4-Amino-5-hydroxymethyl-2-methylpyrimidine diphosphate. Reaction R04509 (prwr041_11030, prwr041_25580), as in step 4 of reaction sequence 15.
4. 4-Amino-5-hydroxymethyl-2-methylpyrimidine diphosphate + 4-Methyl-5-(2-phosphooxyethyl)thiazole <=> Thiamin monophosphate. 4-Amino-5-hydroxymethyl-2-methylpyrimidine diphosphate + 4-Methyl-5-(2-phosphooxyethyl)thiazole <=> Diphosphate + Thiamin monophosphate (R03223, EC 2.5.1.3). Catalysed by thiamine-phosphate pyrophosphorylase: prwr041_02180, prwr041_03800, thiE.

## Reaction sequence 60 (genes listed for only part of it)
1. UDP-N-acetyl-alpha-D-glucosamine <=> UDP-N-acetyl-2-amino-2-deoxy-D-glucuronate. UDP-N-acetyl-alpha-D-glucosamine + 2 NAD+ + H2O <=> UDP-N-acetyl-2-amino-2-deoxy-D-glucuronate + 2 NADH + 2 H+ (R00421, EC 1.1.1.136). Catalysed by UDP-N-acetyl-D-glucosamine/UDP-N-acetyl-D-galactosamine dehydrogenase: prwr041_13060.
2. UDP-N-acetyl-2-amino-2-deoxy-D-glucuronate <=> UDP-N-acetyl-D-galactosaminuronic acid. Reaction R08706. No gene is listed for this step.
3. From the substrate of step 1: UDP-N-acetyl-alpha-D-glucosamine <=> UDP-N-acetyl-D-galactosamine. Reaction R00418. No gene is listed for this step.
4. UDP-N-acetyl-D-galactosamine <=> UDP-N-acetyl-D-galactosaminuronic acid. UDP-N-acetyl-D-galactosamine + 2 NAD+ + H2O <=> UDP-N-acetyl-D-galactosaminuronic acid + 2 NADH + 2 H+ (R06894, EC 1.1.1.-). Catalysed by UDP-N-acetyl-D-glucosamine/UDP-N-acetyl-D-galactosamine dehydrogenase: prwr041_13060.

## Further reactions
  2-Hydroxymuconate <=> gamma-Oxalocrotonate (R03966, EC 5.3.2.6). Catalysed by 4-oxalocrotonate tautomerase: prwr041_18850.
  2-Hydroxy-5-methyl-cis,cis-muconate <=> 2-Oxo-5-methyl-cis-muconate (R05389, EC 5.3.2.6). Catalysed by 4-oxalocrotonate tautomerase: prwr041_18850.
  2-Oxoglutarate <=> L-Glutamate. L-Glutamate + NADP+ + H2O <=> 2-Oxoglutarate + Ammonia + NADPH + H+ (R00248, EC 1.4.1.13, 1.4.1.4). Catalysed by glutamate dehydrogenase (NADP+): prwr041_20970; glutamate synthase (NADPH) large chain: prwr041_14940; glutamate synthase (NADPH) small chain: prwr041_14950, prwr041_16680, prwr041_23500.
  5'-Methylthioadenosine <=> 5-Methylthio-D-ribose. 5'-Methylthioadenosine + H2O <=> Adenine + 5-Methylthio-D-ribose (R01401, EC 3.2.2.9). Catalysed by adenosylhomocysteine nucleosidase: mtnN.
  5'-Methylthioadenosine <=> S-Methyl-5-thio-D-ribose 1-phosphate. 5'-Methylthioadenosine + Orthophosphate <=> Adenine + S-Methyl-5-thio-D-ribose 1-phosphate (R01402, EC 2.4.2.28). Catalysed by purine-nucleoside/S-methyl-5'-thioadenosine phosphorylase / adenosine deaminase: prwr041_15860.
  Hydroxypyruvate <=> D-Glycerate. D-Glycerate + NAD+ <=> Hydroxypyruvate + NADH + H+ (R01388, EC 1.1.1.29). Catalysed by glycerate dehydrogenase: prwr041_01010.
  D-Glycerate <=> 2-Phospho-D-glycerate. D-Glycerate + ATP <=> 2-Phospho-D-glycerate + ADP (R08572, EC 2.7.1.165). Catalysed by glycerate 2-kinase: prwr041_05070.
  L-Glutamate <=> L-Glutamyl-tRNA(Glu). tRNA(Glu) + L-Glutamate + ATP <=> L-Glutamyl-tRNA(Glu) + Diphosphate + AMP (R05578, EC 6.1.1.17). Catalysed by glutamyl-tRNA synthetase: gltX (prwr041_08760).
  Hydroxymethylbilane <=> Uroporphyrinogen III. Hydroxymethylbilane <=> Uroporphyrinogen III + H2O (R03165, EC 4.2.1.75). Catalysed by uroporphyrinogen-III synthase: prwr041_09940.
  Coproporphyrinogen III <=> Protoporphyrinogen IX. Coproporphyrinogen III + 2 S-Adenosyl-L-methionine <=> Protoporphyrinogen IX + 2 CO2 + 2 L-Methionine + 2 5'-Deoxyadenosine (R06895, EC 1.3.98.3). Catalysed by oxygen-independent coproporphyrinogen III oxidase: prwr041_07640.
  Protoporphyrinogen IX <=> Protoporphyrin. Protoporphyrinogen IX + 3 Oxygen <=> Protoporphyrin + 3 Hydrogen peroxide (R03222, EC 1.3.3.4). Catalysed by protoporphyrinogen/coproporphyrinogen III oxidase: prwr041_07650.
  2-Phosphoglycolate <=> Glycolate. 2-Phosphoglycolate + H2O <=> Glycolate + Orthophosphate (R01334, EC 3.1.3.18). Catalysed by phosphoglycolate phosphatase: ppaX (prwr041_12740), prwr041_21100.
  Uridine <=> alpha-D-Ribose 1-phosphate. Uridine + Orthophosphate <=> Uracil + alpha-D-Ribose 1-phosphate (R01876, EC 2.4.2.3). Catalysed by uridine phosphorylase: prwr041_23420.
  2-Methoxy-6-all-trans-polyprenyl-1,4-benzoquinol <=> 5-Methoxy-2-methyl-3-(all-trans-polyprenyl)benzene-1,4-diol. S-Adenosyl-L-methionine + 2-Methoxy-6-all-trans-polyprenyl-1,4-benzoquinol <=> S-Adenosyl-L-homocysteine + 5-Methoxy-2-methyl-3-(all-trans-polyprenyl)benzene-1,4-diol (R09737, EC 2.1.1.201). Catalysed by demethylmenaquinone methyltransferase / 2-methoxy-6-polyprenyl-1,4-benzoquinol methylase: menG.
  UDP-glucose <=> UDP-glucuronate. UDP-glucose + H2O + 2 NAD+ <=> UDP-glucuronate + 2 NADH + 2 H+ (R00286, EC 1.1.1.22). Catalysed by UDPglucose 6-dehydrogenase: prwr041_00300, ugd (prwr041_16140).
  D-Xylulose <=> D-Xylulose 5-phosphate. ATP + D-Xylulose <=> ADP + D-Xylulose 5-phosphate (R01639, EC 2.7.1.17). Catalysed by xylulokinase: prwr041_01240.
  N-Succinyl-2-L-amino-6-oxoheptanedioate <=> N-Succinyl-LL-2,6-diaminoheptanedioate. N-Succinyl-LL-2,6-diaminoheptanedioate + 2-Oxoglutarate <=> N-Succinyl-2-L-amino-6-oxoheptanedioate + L-Glutamate (R04475, EC 2.6.1.17). Catalysed by acetylornithine/N-succinyldiaminopimelate aminotransferase: prwr041_14350.
  (GlcA)2 (GlcNAc)2 (S)2 <=> (GlcA)2 (GlcNAc)1 (S)2. G13038 + H2O <=> G13039 + N-Acetyl-D-glucosamine (R07816, EC 3.2.1.50). Catalysed by alpha-N-acetylglucosaminidase: prwr041_21520.
  Phenylacetic acid <=> Phenylacetyl-CoA. ATP + Phenylacetic acid + CoA <=> AMP + Diphosphate + Phenylacetyl-CoA (R02539, EC 6.2.1.30). Catalysed by phenylacetate-CoA ligase: prwr041_18380.
  Coproporphyrinogen III <=> Coproporphyrin III. Coproporphyrinogen III + 3 Oxygen <=> Coproporphyrin III + 3 Hydrogen peroxide (R04178, EC 1.3.3.15). Catalysed by protoporphyrinogen/coproporphyrinogen III oxidase: prwr041_07650.
  ADP <=> dADP. dADP + Thioredoxin disulfide + H2O <=> Thioredoxin + ADP (R02017, EC 1.17.4.1). Catalysed by ribonucleoside-diphosphate reductase alpha chain: prwr041_17030.
  GDP <=> dGDP. dGDP + Thioredoxin disulfide + H2O <=> GDP + Thioredoxin (R02019, EC 1.17.4.1). Catalysed by ribonucleoside-diphosphate reductase alpha chain: prwr041_17030.
  CDP <=> dCDP. dCDP + Thioredoxin disulfide + H2O <=> Thioredoxin + CDP (R02024, EC 1.17.4.1). Catalysed by ribonucleoside-diphosphate reductase alpha chain: prwr041_17030.
  UDP <=> dUDP. dUDP + Thioredoxin disulfide + H2O <=> Thioredoxin + UDP (R02018, EC 1.17.4.1). Catalysed by ribonucleoside-diphosphate reductase alpha chain: prwr041_17030.
  L-Leucine <=> 4-Methyl-2-oxopentanoate. L-Leucine + 2-Oxoglutarate <=> 4-Methyl-2-oxopentanoate + L-Glutamate (R01090, EC 2.6.1.42). Catalysed by branched-chain amino acid aminotransferase: prwr041_02800.
  Oxaloacetate <=> Phosphoenolpyruvate. ATP + Oxaloacetate <=> ADP + Phosphoenolpyruvate + CO2 (R00341, EC 4.1.1.49). Catalysed by phosphoenolpyruvate carboxykinase (ATP): pckA (prwr041_10080).
  Oxaloacetate <=> L-Aspartate. L-Aspartate + 2-Oxoglutarate <=> Oxaloacetate + L-Glutamate (R00355, EC 2.6.1.1). Catalysed by aspartate aminotransferase: prwr041_16020, prwr041_23550.
  Anthraniloyl-CoA <=> 2-Methylquinolin-4-ol. Anthraniloyl-CoA + 2 Malonyl-CoA <=> 2-Methylquinolin-4-ol + 3 CO2 + 3 CoA (R12049, EC 2.3.1.-). Catalysed by acyl carrier protein: prwr041_05870, acpP_1 (prwr041_09660), acpP_2 (prwr041_18200), prwr041_18260.

The pathway described above: Metabolic pathways - Prevotella herbatica
KEGG pathway pher01100
